One subsystem of BIN_10_SEED_model (celawson87/reverseEcology), a genome-scale metabolic model of an organism or community that the file does not name: 8 reactions and 5 genes.
The model file names no subsystems; reactions are grouped by the subsystem or pathway that their identifiers have in BiGG, VMH, KEGG or MetaCyc, so a group may be only a fragment of its pathway.

- 5-Amino-6--5-phosphoribitylaminouracil + NADP ⇌ H+ + 5-Amino-6--5-phosphoribosylaminouracil + NADPH in the cytosol_0. 5-amino-6-(5-phosphoribitylamino)uracil:NADP+ 1'-oxidoreductase (EC 1.1.1.193), encoded by kb|g.261665.CDS.900.
- 3 H2O + GTP → 2,5-Diamino-6-(5'-phosphoribosylamino)-4-pyrimidineone + H+ + PPi + Formate in the cytosol_0. GTP 7,8-8,9-dihydrolase (pyrophosphate-forming) (EC 3.5.4.25), encoded by kb|g.261665.CDS.902.
- 2,5-Diamino-6-(5'-phosphoribosylamino)-4-pyrimidineone + H+ + H2O → 5-Amino-6--5-phosphoribosylaminouracil + NH3 in the cytosol_0. 2,5-Diamino-6-hydroxy-4-(5-phosphoribosylamino)-pyrimidine (EC 3.5.4.26), encoded by kb|g.261665.CDS.900 and kb|g.261665.CDS.900.
- D-Ribulose5-phosphate → H+ + 3-4-dihydroxy-2-butanone4-phosphate + Formate in the cytosol_0. 3,4-Dihydroxy-2-butanone 4-phosphate synthase (EC 4.1.99.12), encoded by kb|g.261665.CDS.902 and kb|g.261665.CDS.902.
- 4--1-D-Ribitylamino-5-aminouracil + 3-4-dihydroxy-2-butanone4-phosphate ⇌ 6-7-Dimethyl-8--1-D-ribityllumazine + H+ + 2 H2O + Phosphate in the cytosol_0. 6,7-Dimethyl-8-(1-D-ribityl)lumazine:6,7-dimethyl-8-(1-D-ribityl) (EC 2.5.1.9), encoded by kb|g.261665.CDS.903.
- 2 6-7-Dimethyl-8--1-D-ribityllumazine → 4--1-D-Ribitylamino-5-aminouracil + Riboflavin in the cytosol_0. 6,7-Dimethyl-8-(1-D-ribityl)lumazine:6,7-dimethyl-8-(1-D-ribityl) (EC 2.5.1.9), encoded by kb|g.261665.CDS.901.
- ATP + Riboflavin ⇌ FMN + ADP in the cytosol_0. ATP:riboflavin 5'-phosphotransferase (EC 2.7.1.26), encoded by kb|g.261665.CDS.943 and kb|g.261665.CDS.943.
- ATP + FMN → FAD + PPi in the cytosol_0. ATP:FMN adenylyltransferase (EC 2.7.7.2), encoded by kb|g.261665.CDS.943 and kb|g.261665.CDS.943.

Subsystem: Riboflavin metabolism